assimilatory sulfate reduction III in Phytophthora infestans
Subsystem of 16bestgem Phytophthora infestans, a genome-scale metabolic model of Phytophthora infestans. It holds 3 reactions and 14 genes.

1. ATP:sulfate adenylyltransferase (SULFATE-ADENYLYLTRANS-RXN)
   ATP + H+ + sulfate ⇌ adenosine 5'-phosphosulfate + diphosphate  (cytosol)
   Genes: (PITG_04010T0) or (PITG_18018T0 and PITG_22357T0) or (PITG_02783T0 and PITG_02774T0) or (PITG_02776T0 and PITG_19638T0)

2. AMP,sulfite:thioredoxin-disulfide oxidoreductase (adenosine-5'-phosphosulfate-forming) (RXN-12019)
   adenosine 5'-phosphosulfate + a reduced thioredoxin → sulfite + AMP + an oxidized thioredoxin + 2 H+  (cytosol)
   Genes: PITG_04601T0

3. hydrogen-sulfide:NADP+ oxidoreductase (SULFITE-REDUCT-RXN)
   sulfite + 3 NADPH + 5 H+ → hydrogen sulfide + 3 NADP+ + 3 H2O  (cytosol)
   Genes: (PITG_18187T0 and PITG_19970T0) or (PITG_09425T0) or (PITG_19263T0 and PITG_20073T0) or (PITG_20074T0)